Glycolysis / Gluconeogenesis in Wolbachia endosymbiont of Drosophila simulans wNo
Subsystem of Path2Models BMID000000142654, a genome-scale metabolic model of Wolbachia endosymbiont of Drosophila simulans wNo. It holds 15 reactions and 14 genes.
The model assigns no subsystems; reactions are grouped by the KEGG pathway of their KEGG reaction, so a group may be only a fragment of its pathway. Arrows are two-way because the pipeline did not curate directions.

reaction | equation | compartment | EC | gene rule | PMID
MNXR2549_i: D-glyceraldehyde-3-phosphate:NAD+ oxidoreductase (phosphorylating) | H(+) + NADH(2-) + 3-phosphonato-D-glyceroyl phosphate(4-) <-> D-glyceraldehyde 3-phosphate + NAD(+) + phosphate | intracellular | 1.2.1.12, 1.2.1.13, 1.2.1.59 | wNo_09940 | -
MNXR5115_i: D-glyceraldehyde-3-phosphate aldose-ketose-isomerase | glycerone phosphate <-> D-glyceraldehyde 3-phosphate | intracellular | 5.3.1.1 | wNo_01970 | -
MNXR2550_i: D-glyceraldehyde-3-phosphate:NADP+ oxidoreductase (phosphorylating) | H(+) + 3-phosphonato-D-glyceroyl phosphate(4-) + NADPH <-> NADP(+) + D-glyceraldehyde 3-phosphate + phosphate | intracellular | 1.2.1.13, 1.2.1.59 | wNo_09940 | -
MNXR60456_i: enzyme N6-(dihydrolipoyl)lysine:NAD+ oxidoreductase | H(+) + NADH(2-) + Enzyme N6-(lipoyl)lysine <-> dihydrolipoylprotein + NAD(+) | intracellular | 1.8.1.4 | wNo_00330 or wNo_05260 or wNo_00930 or wNo_01850 or wNo_00360 or wNo_04520 or wNo_10880 | -
MNXR15075_i: acetyl-CoA:enzyme N6-(dihydrolipoyl)lysine S-acetyltransferase | dihydrolipoylprotein + acetyl-CoA(4-) <-> CoA + [Dihydrolipoyllysine-residue acetyltransferase] S-acetyldihydrolipoyllysine | intracellular | 2.3.1.12 | wNo_04520 or wNo_00330 or wNo_00360 or wNo_05260 or wNo_10880 | -
MNXR59470_i: R03270 | H(+) + [Dihydrolipoyllysine-residue acetyltransferase] S-acetyldihydrolipoyllysine + Thiamine diphosphate <-> 2-Hydroxyethyl-ThPP + Enzyme N6-(lipoyl)lysine | intracellular | 1.2.4.1 | wNo_00360 or wNo_10880 or wNo_00330 or wNo_04520 or wNo_05260 | -
MNXR59103_i: pyruvate:thiamin diphosphate acetaldehydetransferase (decarboxylating) | H(+) + H(+) + pyruvate + Thiamine diphosphate <-> CO(2) + 2-Hydroxyethyl-ThPP | intracellular | 1.2.4.1, 2.2.1.6, 4.1.1.1 | wNo_00360 or wNo_10880 or wNo_00330 or wNo_04520 or wNo_05260 | -
MNXR56605_i: pyruvate:ferredoxin 2-oxidoreductase (CoA-acetylating) | H(+) + CO(2) + reduced ferredoxin + acetyl-CoA(4-) <-> CoA + oxidized ferredoxin + pyruvate | intracellular | 1.2.7.-, 1.2.7.1 | wNo_00330 or wNo_00360 or wNo_04520 or wNo_05260 or wNo_10880 | -
MNXR4545_i: ATP:pyruvate 2-O-phosphotransferase | pyruvate + ATP <-> H(+) + ADP + phosphoenolpyruvate | intracellular | 2.7.1.40 | wNo_04090 | -
MNXR1898_i: 2-phospho-D-glycerate hydro-lyase (phosphoenolpyruvate-forming) | H2O + phosphoenolpyruvate <-> 2-phospho-D-glycerate | intracellular | 4.2.1.11 | wNo_09560 | -
MNXR4195_i: 2-Phospho-D-glycerate 2,3-phosphomutase | 3-phospho-D-glycerate <-> 2-phospho-D-glycerate | intracellular | 5.4.2.1, 5.4.2.4 | wNo_02400 | -
MNXR39683_i: D-Fructose-1,6-bisphosphate 1-phosphohydrolase | H2O + D-fructofuranose 1,6-bisphosphate(4-) <-> beta-D-fructofuranose 6-phosphate(2-) + phosphate | intracellular | 3.1.3.11 | wNo_00500 | -
MNXR39694_i: ATP:D-fructose-6-phosphate 1-phosphotransferase | H(+) + D-fructofuranose 1,6-bisphosphate(4-) + ADP <-> ATP + beta-D-fructofuranose 6-phosphate(2-) | intracellular | 2.7.1.11 | wNo_00500 | -
MNXR39702_i: ADP:D-fructose-6-phosphate 1-phosphotransferase | H(+) + AMP + D-fructofuranose 1,6-bisphosphate(4-) <-> ADP + beta-D-fructofuranose 6-phosphate(2-) | intracellular | 2.7.1.146 | wNo_00500 | -
MNXR4189_i: ATP:3-phospho-D-glycerate 1-phosphotransferase | 3-phosphonato-D-glyceroyl phosphate(4-) + ADP <-> 3-phospho-D-glycerate + ATP | intracellular | 2.7.2.3 | wNo_04930 | -